nicotine biosynthesis in an organism or community that the file does not name
Subsystem of Leptolyngbya_sp.O-77 (paromita98/RECONSTRUCTION-OF-GENOME-SCALE-METABOLIC-MODEL), a genome-scale metabolic model of an organism or community that the file does not name. It holds 5 reactions and 4 genes.

- H2O + O2 + L-Aspartate => NH3 + Oxaloacetate + H2O2 in the cytosol. L-Aspartic acid:oxygen oxidoreductase (deaminating) (EC 1.4.3.16), encoded by NZ_AP017367_1_1812953_1811457 or NZ_AP017367_1_2051382_2053028.
- O2 + L-Aspartate => H+ + H2O2 + Iminoaspartate in the cytosol. L-aspartate:oxygen oxidoreductase (EC 1.4.3.16), encoded by NZ_AP017367_1_1812953_1811457 or NZ_AP017367_1_2051382_2053028.
- Iminoaspartate + Glycerone-phosphate => 2 H2O + Phosphate + Quinolinate in the cytosol. glycerone phosphate:iminosuccinate alkyltransferase (cyclizing) (EC 2.5.1.72), encoded by NZ_AP017367_1_2724753_2723800.
- H+ + PRPP + Quinolinate => PPi + CO2 + Nicotinate ribonucleotide in the cytosol. Nicotinate-nucleotide:pyrophosphate phosphoribosyltransferase (carboxylating) (EC 2.4.2.19), encoded by NZ_AP017367_1_669687_668854.
- L-Aspartate + Fumarate => H+ + Succinate + Iminoaspartate in the cytosol. L-aspartate : fumarate oxidoreductase (deaminating) (EC 1.4.3.16), encoded by NZ_AP017367_1_1812953_1811457 or NZ_AP017367_1_2051382_2053028.